Pathway: Nitrogen metabolism - Arthrobacter sp. TES
KEGG pathway artt00910
Organism: Arthrobacter sp. TES (Prokaryotes > Bacteria > Actinomycetota > Arthrobacter)
Genes are placed on KEGG's reference pathway by orthology. The organism may not use every step.
Only part of this genome's gene assignments is listed here.
Class: Metabolism > Energy metabolism

[Reactions]
Nitrite => Ammonia. Ammonia + 3 NAD+ + 2 H2O <=> Nitrite + 3 NADH + 3 H+ (R00787, EC 1.7.1.15). Catalysed by nitrite reductase (NADH) large subunit: nirB (IG195_01810); nitrite reductase (NADH) small subunit: nirD (IG195_01805).
Carbamoyl phosphate => Carbamate. ATP + Carbamate <=> ADP + Carbamoyl phosphate (R01395, EC 2.7.2.2). Catalysed by carbamate kinase: arcC (IG195_21300).
Ammonia => L-Glutamine. ATP + L-Glutamate + Ammonia <=> ADP + Orthophosphate + L-Glutamine (R00253, EC 6.3.1.2). Catalysed by glutamine synthetase: IG195_05630.
L-Glutamate <=> Ammonia. L-Glutamate + NAD+ + H2O <=> 2-Oxoglutarate + Ammonia + NADH + H+ (R00243, EC 1.4.1.2). Catalysed by glutamate dehydrogenase: IG195_14625.
L-Glutamate <=> Ammonia. L-Glutamate + NADP+ + H2O <=> 2-Oxoglutarate + Ammonia + NADPH + H+ (R00248, EC 1.4.1.13, 1.4.1.4). Catalysed by glutamate dehydrogenase (NADP+): gdhA (IG195_11900); glutamate synthase (NADPH) large chain: gltB (IG195_18900).
L-Glutamine => L-Glutamate. 2 L-Glutamate + NADP+ <=> L-Glutamine + 2-Oxoglutarate + NADPH + H+ (R00114, EC 1.4.1.13). Catalysed by glutamate synthase (NADPH) large chain: gltB.
